A KEGG organism pathway
Organism: Pseudomonas sp. TCU-HL1 (Prokaryotes > Bacteria > other Gammaproteobacteria > Pseudomonas)
Projected from a reference pathway through KEGG orthologs, so not all of it need apply to this organism.

[Reaction sequence 1]
1. Benzoate => (1R,6S)-1,6-Dihydroxycyclohexa-2,4-diene-1-carboxylate. Benzoate + NADH + H+ + Oxygen <=> (1R,6S)-1,6-Dihydroxycyclohexa-2,4-diene-1-carboxylate + NAD+ (R05621, EC 1.14.12.10). Catalysed by benzoate/toluate 1,2-dioxygenase subunit alpha: THL1_2892; benzoate/toluate 1,2-dioxygenase subunit beta: THL1_2893; benzoate/toluate 1,2-dioxygenase reductase component: THL1_2894.
2. (1R,6S)-1,6-Dihydroxycyclohexa-2,4-diene-1-carboxylate => Catechol. (1R,6S)-1,6-Dihydroxycyclohexa-2,4-diene-1-carboxylate + NAD+ <=> Catechol + NADH + CO2 + H+ (R00813, EC 1.3.1.25). Catalysed by dihydroxycyclohexadiene carboxylate dehydrogenase: THL1_2895.
3. New starting compound: Toluate => cis-1,2-Dihydroxy-4-methylcyclohexa-3,5-diene-1-carboxylate. Toluate + Oxygen + NADH + H+ <=> cis-1,2-Dihydroxy-4-methylcyclohexa-3,5-diene-1-carboxylate + NAD+ (R05290, EC 1.14.12.-). Catalysed by benzoate/toluate 1,2-dioxygenase subunit alpha: THL1_2892; benzoate/toluate 1,2-dioxygenase subunit beta: THL1_2893; benzoate/toluate 1,2-dioxygenase reductase component: THL1_2894.
4. cis-1,2-Dihydroxy-4-methylcyclohexa-3,5-diene-1-carboxylate => 4-Methylcatechol. cis-1,2-Dihydroxy-4-methylcyclohexa-3,5-diene-1-carboxylate + NAD+ <=> 4-Methylcatechol + CO2 + NADH + H+ (R05292, EC 1.3.1.67). Catalysed by dihydroxycyclohexadiene carboxylate dehydrogenase: THL1_2895.
5. New starting compound: o-Toluate => 1,2-Dihydroxy-6-methylcyclohexa-3,5-dienecarboxylate. o-Toluate + Oxygen + NADH + H+ <=> 1,2-Dihydroxy-6-methylcyclohexa-3,5-dienecarboxylate + NAD+ (R05428, EC 1.14.12.-). Catalysed by benzoate/toluate 1,2-dioxygenase subunit alpha: THL1_2892; benzoate/toluate 1,2-dioxygenase subunit beta: THL1_2893; benzoate/toluate 1,2-dioxygenase reductase component: THL1_2894.
6. 1,2-Dihydroxy-6-methylcyclohexa-3,5-dienecarboxylate => 2,3-Dihydroxytoluene. 1,2-Dihydroxy-6-methylcyclohexa-3,5-dienecarboxylate + NAD+ <=> 2,3-Dihydroxytoluene + NADH + CO2 + H+ (R05314, EC 1.3.1.68). Catalysed by dihydroxycyclohexadiene carboxylate dehydrogenase: THL1_2895.
7. New starting compound: m-Methylbenzoate => 1,6-Dihydroxy-5-methylcyclohexa-2,4-dienecarboxylate. m-Methylbenzoate + NADH + Oxygen + H+ <=> 1,6-Dihydroxy-5-methylcyclohexa-2,4-dienecarboxylate + NAD+ (R05665, EC 1.14.12.-). Catalysed by benzoate/toluate 1,2-dioxygenase subunit alpha: THL1_2892; benzoate/toluate 1,2-dioxygenase subunit beta: THL1_2893; benzoate/toluate 1,2-dioxygenase reductase component: THL1_2894.
8. 1,6-Dihydroxy-5-methylcyclohexa-2,4-dienecarboxylate => 2,3-Dihydroxytoluene. 1,6-Dihydroxy-5-methylcyclohexa-2,4-dienecarboxylate + NAD+ <=> 2,3-Dihydroxytoluene + CO2 + NADH + H+ (R05309, EC 1.3.1.-). Catalysed by dihydroxycyclohexadiene carboxylate dehydrogenase: THL1_2895.

[Reaction sequence 2]
1. 3,4-Dihydroxyphenylacetate => 2-Hydroxy-5-carboxymethylmuconate semialdehyde. 3,4-Dihydroxyphenylacetate + Oxygen <=> 2-Hydroxy-5-carboxymethylmuconate semialdehyde (R03303, EC 1.13.11.15). Catalysed by 3,4-dihydroxyphenylacetate 2,3-dioxygenase: THL1_2750.
2. 2-Hydroxy-5-carboxymethylmuconate semialdehyde => 5-Carboxymethyl-2-hydroxymuconate. 2-Hydroxy-5-carboxymethylmuconate semialdehyde + NAD+ + H2O <=> 5-Carboxymethyl-2-hydroxymuconate + NADH + H+ (R04418, EC 1.2.1.60). Catalysed by 5-carboxymethyl-2-hydroxymuconic-semialdehyde dehydrogenase: THL1_2751.
3. 5-Carboxymethyl-2-hydroxymuconate <=> 5-Carboxy-2-oxohept-3-enedioate (R04379, EC 5.3.3.10). Catalysed by 5-carboxymethyl-2-hydroxymuconate isomerase: THL1_2749.
4. 5-Carboxy-2-oxohept-3-enedioate => 2-Hydroxyhepta-2,4-dienedioate. 5-Carboxy-2-oxohept-3-enedioate <=> 2-Hydroxyhepta-2,4-dienedioate + CO2 (R04380, EC 4.1.1.68). Catalysed by 5-oxopent-3-ene-1,2,5-tricarboxylate decarboxylase / 2-hydroxyhepta-2,4-diene-1,7-dioate isomerase: THL1_2752, THL1_2753.
5. 2-Hydroxyhepta-2,4-dienedioate => 2-Oxohept-3-enedioate. 2-Oxohept-3-enedioate <=> 2-Hydroxyhepta-2,4-dienedioate (R04134, EC 5.3.3.-). Catalysed by 5-oxopent-3-ene-1,2,5-tricarboxylate decarboxylase / 2-hydroxyhepta-2,4-diene-1,7-dioate isomerase: THL1_2752, THL1_2753.

[Reaction sequence 3]
1. Catechol => cis,cis-Muconate. Catechol + Oxygen <=> cis,cis-Muconate (R00817, EC 1.13.11.1). Catalysed by catechol 1,2-dioxygenase: THL1_1539, THL1_1777.
2. cis,cis-Muconate <=> (S)-5-Oxo-2,5-dihydrofuran-2-acetate (R06989, EC 5.5.1.1). Catalysed by muconate cycloisomerase: THL1_1537.
3. (S)-5-Oxo-2,5-dihydrofuran-2-acetate <=> 2-Oxo-2,3-dihydrofuran-5-acetate (R06990, EC 5.3.3.4). Catalysed by muconolactone D-isomerase: THL1_1538.
4. 2-Oxo-2,3-dihydrofuran-5-acetate => 3-Oxoadipate. 2-Oxo-2,3-dihydrofuran-5-acetate + H2O <=> 3-Oxoadipate (R02991, EC 3.1.1.24). Catalysed by 3-oxoadipate enol-lactonase: THL1_1735, THL1_2520.

[Reaction sequence 4 (genes listed for only part of it)]
1. Catechol => 2-Hydroxymuconate semialdehyde. Reaction R00816. No gene is listed for this step.
2. 2-Hydroxymuconate semialdehyde => 2-Hydroxymuconate. 2-Hydroxymuconate semialdehyde + NAD+ + H2O <=> 2-Hydroxymuconate + NADH + H+ (R02762, EC 1.2.1.85). Catalysed by aminomuconate-semialdehyde/2-hydroxymuconate-6-semialdehyde dehydrogenase: THL1_493.
3. 2-Hydroxymuconate <=> gamma-Oxalocrotonate (R03966, EC 5.3.2.6). Catalysed by 4-oxalocrotonate tautomerase: THL1_2512.
4. gamma-Oxalocrotonate => 2-Hydroxy-2,4-pentadienoate. gamma-Oxalocrotonate <=> 2-Hydroxy-2,4-pentadienoate + CO2 (R02602, EC 4.1.1.77). Catalysed by 2-oxo-3-hexenedioate decarboxylase: THL1_489.
5. 2-Hydroxy-2,4-pentadienoate => 4-Hydroxy-2-oxopentanoate. 2-Hydroxy-2,4-pentadienoate + H2O <=> 4-Hydroxy-2-oxopentanoate (R02601, EC 4.2.1.80). Catalysed by 2-keto-4-pentenoate hydratase: THL1_492; 2-oxopent-4-enoate/cis-2-oxohex-4-enoate hydratase: THL1_1433.
6. 4-Hydroxy-2-oxopentanoate => Pyruvate + Acetaldehyde. Acetaldehyde + Pyruvate <=> 4-Hydroxy-2-oxopentanoate (R00750, EC 4.1.3.39). Catalysed by 4-hydroxy 2-oxovalerate aldolase: THL1_490; 4-hydroxy-2-oxovalerate/4-hydroxy-2-oxohexanoate aldolase: THL1_1435.
7. Acetaldehyde => Acetyl-CoA. Acetaldehyde + CoA + NAD+ <=> Acetyl-CoA + NADH + H+ (R00228, EC 1.2.1.10). Catalysed by acetaldehyde dehydrogenase: THL1_491; acetaldehyde/propanal dehydrogenase: THL1_1434.
8. New starting compound: 4-Methylcatechol => 2-Hydroxy-5-methyl-cis,cis-muconic semialdehyde. Reaction R05295. No gene is listed for this step.
9. 2-Hydroxy-5-methyl-cis,cis-muconic semialdehyde => 2-Hydroxy-5-methyl-cis,cis-muconate. 2-Hydroxy-5-methyl-cis,cis-muconic semialdehyde + NAD+ + H2O <=> 2-Hydroxy-5-methyl-cis,cis-muconate + NADH + H+ (R05353, EC 1.2.1.85). Catalysed by aminomuconate-semialdehyde/2-hydroxymuconate-6-semialdehyde dehydrogenase: THL1_493.
10. 2-Hydroxy-5-methyl-cis,cis-muconate <=> 2-Oxo-5-methyl-cis-muconate (R05389, EC 5.3.2.6). Catalysed by 4-oxalocrotonate tautomerase: THL1_2512.
11. 2-Oxo-5-methyl-cis-muconate => 2-Hydroxy-cis-hex-2,4-dienoate. 2-Oxo-5-methyl-cis-muconate <=> 2-Hydroxy-cis-hex-2,4-dienoate + CO2 (R05374, EC 4.1.1.77). Catalysed by 2-oxo-3-hexenedioate decarboxylase: THL1_489.
12. 2-Hydroxy-cis-hex-2,4-dienoate => 4-Hydroxy-2-oxohexanoic acid. 2-Hydroxy-cis-hex-2,4-dienoate + H2O <=> 4-Hydroxy-2-oxohexanoic acid (R05864, EC 4.2.1.132). Catalysed by 2-oxopent-4-enoate/cis-2-oxohex-4-enoate hydratase: THL1_1433.
13. 4-Hydroxy-2-oxohexanoic acid => Pyruvate + Propanal. Propanal + Pyruvate <=> 4-Hydroxy-2-oxohexanoic acid (R05298, EC 4.1.3.43). Catalysed by 4-hydroxy-2-oxovalerate/4-hydroxy-2-oxohexanoate aldolase: THL1_1435.
14. Propanal => Propanoyl-CoA. Propanal + NAD+ + CoA <=> Propanoyl-CoA + NADH + H+ (R09097, EC 1.2.1.87). Catalysed by acetaldehyde/propanal dehydrogenase: THL1_1434.

[Reaction sequence 5 (genes listed for only part of it)]
1. trans-Cinnamate => cis-3-(3-Carboxyethenyl)-3,5-cyclohexadiene-1,2-diol. trans-Cinnamate + Oxygen + NADH + H+ <=> cis-3-(3-Carboxyethenyl)-3,5-cyclohexadiene-1,2-diol + NAD+ (R06783, EC 1.14.12.19). Catalysed by 3-phenylpropionate/trans-cinnamate dioxygenase ferredoxin reductase component: THL1_4231; 3-phenylpropionate/trans-cinnamate dioxygenase ferredoxin component: THL1_2791.
2. cis-3-(3-Carboxyethenyl)-3,5-cyclohexadiene-1,2-diol => trans-2,3-Dihydroxycinnamate. Reaction R06785. No gene is listed for this step.
3. From the substrate of step 1: trans-Cinnamate => trans-3-Hydroxycinnamate. Reaction R06781. No gene is listed for this step.
4. trans-3-Hydroxycinnamate => trans-2,3-Dihydroxycinnamate. trans-3-Hydroxycinnamate + Oxygen + NADH + H+ <=> trans-2,3-Dihydroxycinnamate + H2O + NAD+ (R06787, EC 1.14.13.127). Catalysed by 3-(3-hydroxy-phenyl)propionate hydroxylase: THL1_2655.
5. trans-2,3-Dihydroxycinnamate => 2-Hydroxy-6-ketononatrienedioate. Reaction R06788. No gene is listed for this step.
6. 2-Hydroxy-6-ketononatrienedioate => 2-Hydroxy-2,4-pentadienoate. Reaction R06789. No gene is listed for this step.
7. 2-Hydroxy-2,4-pentadienoate => 4-Hydroxy-2-oxopentanoate. Reaction R02601 (THL1_492, THL1_1433), as in step 5 of reaction sequence 4.
8. 4-Hydroxy-2-oxopentanoate => Acetaldehyde. Reaction R00750 (THL1_490, THL1_1435), as in step 6 of reaction sequence 4.
9. Acetaldehyde => Acetyl-CoA. Reaction R00228 (THL1_491, THL1_1434), as in step 7 of reaction sequence 4.

[Further reactions]
  2-Hydroxycyclohexane-1-carbonyl-CoA => 2-Oxocyclohexane-1-carbonyl-CoA. 2-Hydroxycyclohexane-1-carbonyl-CoA + NAD+ <=> 2-Oxocyclohexane-1-carbonyl-CoA + NADH + H+ (R05582, EC 1.1.1.-). Catalysed by 2-hydroxycyclohexanecarboxyl-CoA dehydrogenase: THL1_3539, THL1_4242.
  2-Oxocyclohexane-1-carbonyl-CoA => Pimeloyl-CoA. 2-Oxocyclohexane-1-carbonyl-CoA + H2O <=> Pimeloyl-CoA (R05592, EC 3.1.2.-). Catalysed by 2-ketocyclohexanecarboxyl-CoA hydrolase: THL1_3540.
  4-Methylcatechol => 3-Methyl-cis,cis-hexadienedioate. 4-Methylcatechol + Oxygen <=> 3-Methyl-cis,cis-hexadienedioate (R05299, EC 1.13.11.1). Catalysed by catechol 1,2-dioxygenase: THL1_1539, THL1_1777.
  3-Methyl-cis,cis-hexadienedioate <=> 3-Methylmuconolactone (R09229, EC 5.5.1.1). Catalysed by muconate cycloisomerase: THL1_1537.
  Toluate => cis-1,2-Dihydroxy-4-methylcyclohexa-3,5-diene-1-carboxylate. Toluate + Oxygen + NADPH + H+ <=> cis-1,2-Dihydroxy-4-methylcyclohexa-3,5-diene-1-carboxylate + NADP+ (R05291, EC 1.14.12.-). Catalysed by benzoate/toluate 1,2-dioxygenase subunit alpha: THL1_2892; benzoate/toluate 1,2-dioxygenase subunit beta: THL1_2893; benzoate/toluate 1,2-dioxygenase reductase component: THL1_2894.
  cis-1,2-Dihydroxy-4-methylcyclohexa-3,5-diene-1-carboxylate => 4-Methylcatechol. cis-1,2-Dihydroxy-4-methylcyclohexa-3,5-diene-1-carboxylate + NADP+ <=> 4-Methylcatechol + CO2 + NADPH + H+ (R05293, EC 1.3.1.67). Catalysed by dihydroxycyclohexadiene carboxylate dehydrogenase: THL1_2895.
  3,4-Dihydroxybenzoate => 3-Carboxy-cis,cis-muconate. 3,4-Dihydroxybenzoate + Oxygen <=> 3-Carboxy-cis,cis-muconate (R01631, EC 1.13.11.3). Catalysed by protocatechuate 3,4-dioxygenase, alpha subunit: THL1_2886; protocatechuate 3,4-dioxygenase, beta subunit: THL1_2885.
  3-Carboxy-cis,cis-muconate => 2-Carboxy-2,5-dihydro-5-oxofuran-2-acetate. 2-Carboxy-2,5-dihydro-5-oxofuran-2-acetate <=> 3-Carboxy-cis,cis-muconate (R03307, EC 5.5.1.2). Catalysed by 3-carboxy-cis,cis-muconate cycloisomerase: THL1_2519.
  2-Carboxy-2,5-dihydro-5-oxofuran-2-acetate => 2-Oxo-2,3-dihydrofuran-5-acetate. 2-Carboxy-2,5-dihydro-5-oxofuran-2-acetate <=> 2-Oxo-2,3-dihydrofuran-5-acetate + CO2 (R03470, EC 4.1.1.44). Catalysed by 4-carboxymuconolactone decarboxylase: THL1_1054, THL1_1461, THL1_1589, THL1_1764, THL1_2234, THL1_2521.
  4-Hydroxybenzoate => 3,4-Dihydroxybenzoate. 4-Hydroxybenzoate + Oxygen + NADPH + H+ <=> 3,4-Dihydroxybenzoate + NADP+ + H2O (R01298, EC 1.14.13.2). Catalysed by p-hydroxybenzoate 3-monooxygenase: THL1_2875, THL1_652.
  Benzoate => (1R,6S)-1,6-Dihydroxycyclohexa-2,4-diene-1-carboxylate. Benzoate + NADPH + H+ + Oxygen <=> (1R,6S)-1,6-Dihydroxycyclohexa-2,4-diene-1-carboxylate + NADP+ (R05622, EC 1.14.12.10). Catalysed by benzoate/toluate 1,2-dioxygenase subunit alpha: THL1_2892; benzoate/toluate 1,2-dioxygenase subunit beta: THL1_2893; benzoate/toluate 1,2-dioxygenase reductase component: THL1_2894.
  Phenol => 4-Hydroxybenzoate. 4-Hydroxybenzoate <=> Phenol + CO2 (R01238, EC 4.1.1.61). Catalysed by flavin prenyltransferase: THL1_829, THL1_888.
  epsilon-Caprolactone => 6-Hydroxyhexanoic acid. epsilon-Caprolactone + H2O <=> 6-Hydroxyhexanoic acid (R03751, EC 3.1.1.83). Catalysed by epsilon-lactone hydrolase: THL1_2258, THL1_4241.
  3,4-Dihydroxy-9,10-secoandrosta-1,3,5(10)-triene-9,17-dione => 3-Hydroxy-5,9,17-trioxo-4,5:9,10-disecoandrosta-1(10),2-dien-4-oate. 3,4-Dihydroxy-9,10-secoandrosta-1,3,5(10)-triene-9,17-dione + Oxygen <=> 3-Hydroxy-5,9,17-trioxo-4,5:9,10-disecoandrosta-1(10),2-dien-4-oate (R04597, EC 1.13.11.25). Catalysed by 3,4-dihydroxy-9,10-secoandrosta-1,3,5(10)-triene-9,17-dione 4,5-dioxygenase: THL1_1410.
  3-Hydroxy-5,9,17-trioxo-4,5:9,10-disecoandrosta-1(10),2-dien-4-oate => 3-[(3aS,4S,7aS)-7a-Methyl-1,5-dioxo-octahydro-1H-inden-4-yl]propanoate. 3-Hydroxy-5,9,17-trioxo-4,5:9,10-disecoandrosta-1(10),2-dien-4-oate + H2O <=> 3-[(3aS,4S,7aS)-7a-Methyl-1,5-dioxo-octahydro-1H-inden-4-yl]propanoate + (2Z,4Z)-2-Hydroxyhexa-2,4-dienoate (R09883, EC 3.7.1.17). Catalysed by 4,5:9,10-diseco-3-hydroxy-5,9,17-trioxoandrosta-1(10),2-diene-4-oate hydrolase: THL1_1432.
  (4R,7R)-4-Isopropenyl-7-methyl-2-oxo-oxepanone => (3R)-6-Hydroxy-3-isopropenyl-heptanoate. (4R,7R)-4-Isopropenyl-7-methyl-2-oxo-oxepanone + H2O <=> (3R)-6-Hydroxy-3-isopropenyl-heptanoate (R06390, EC 3.1.1.83). Catalysed by epsilon-lactone hydrolase: THL1_2258, THL1_4241.
  3-(3-Hydroxyphenyl)propanoic acid => 3-(2,3-Dihydroxyphenyl)propanoate. 3-(3-Hydroxyphenyl)propanoic acid + Oxygen + NADH + H+ <=> 3-(2,3-Dihydroxyphenyl)propanoate + H2O + NAD+ (R06786, EC 1.14.13.127). Catalysed by 3-(3-hydroxy-phenyl)propionate hydroxylase: THL1_2655.
  Phenylpropanoate => cis-3-(Carboxy-ethyl)-3,5-cyclo-hexadiene-1,2-diol. Phenylpropanoate + Oxygen + NADH + H+ <=> cis-3-(Carboxy-ethyl)-3,5-cyclo-hexadiene-1,2-diol + NAD+ (R06782, EC 1.14.12.19). Catalysed by 3-phenylpropionate/trans-cinnamate dioxygenase ferredoxin reductase component: THL1_4231; 3-phenylpropionate/trans-cinnamate dioxygenase ferredoxin component: THL1_2791.
  1-Hydroxymethylnaphthalene => 1-Naphthaldehyde. 1-Hydroxymethylnaphthalene + NAD+ <=> 1-Naphthaldehyde + NADH + H+ (R06917, EC 1.1.1.1). Catalysed by S-(hydroxymethyl)glutathione dehydrogenase / alcohol dehydrogenase: THL1_4546.
  (2-Naphthyl)methanol => 2-Naphthaldehyde. (2-Naphthyl)methanol + NAD+ <=> 2-Naphthaldehyde + NADH + H+ (R06927, EC 1.1.1.1). Catalysed by S-(hydroxymethyl)glutathione dehydrogenase / alcohol dehydrogenase: THL1_4546.
  2-Fluorobenzoate => 6-Fluorocyclohexadiene-cis,cis-1,2-diol-1-carboxylate. 2-Fluorobenzoate + NADH + H+ + Oxygen <=> 6-Fluorocyclohexadiene-cis,cis-1,2-diol-1-carboxylate + NAD+ (R08101, EC 1.14.12.10). Catalysed by benzoate/toluate 1,2-dioxygenase subunit alpha: THL1_2892; benzoate/toluate 1,2-dioxygenase subunit beta: THL1_2893; benzoate/toluate 1,2-dioxygenase reductase component: THL1_2894.
  3-Fluorobenzoate => 5-Fluorocyclohexadiene-cis,cis-1,2-diol-1-carboxylate. 3-Fluorobenzoate + NADH + H+ + Oxygen <=> 5-Fluorocyclohexadiene-cis,cis-1,2-diol-1-carboxylate + NAD+ (R08109, EC 1.14.12.10). Catalysed by benzoate/toluate 1,2-dioxygenase subunit alpha: THL1_2892; benzoate/toluate 1,2-dioxygenase subunit beta: THL1_2893; benzoate/toluate 1,2-dioxygenase reductase component: THL1_2894.
  5-Fluorocyclohexadiene-cis,cis-1,2-diol-1-carboxylate => 4-Fluorocatechol. 5-Fluorocyclohexadiene-cis,cis-1,2-diol-1-carboxylate + NAD+ <=> 4-Fluorocatechol + NADH + CO2 + H+ (R08112, EC 1.3.1.25). Catalysed by dihydroxycyclohexadiene carboxylate dehydrogenase: THL1_2895.
  4-Fluorobenzoate => 4-Fluorocyclohexadiene-cis,cis-1,2-diol-1-carboxylate. 4-Fluorobenzoate + NADH + H+ + Oxygen <=> 4-Fluorocyclohexadiene-cis,cis-1,2-diol-1-carboxylate + NAD+ (R08110, EC 1.14.12.10). Catalysed by benzoate/toluate 1,2-dioxygenase subunit alpha: THL1_2892; benzoate/toluate 1,2-dioxygenase subunit beta: THL1_2893; benzoate/toluate 1,2-dioxygenase reductase component: THL1_2894.
  4-Fluorocyclohexadiene-cis,cis-1,2-diol-1-carboxylate => 4-Fluorocatechol. 4-Fluorocyclohexadiene-cis,cis-1,2-diol-1-carboxylate + NAD+ <=> 4-Fluorocatechol + NADH + CO2 + H+ (R08113, EC 1.3.1.25). Catalysed by dihydroxycyclohexadiene carboxylate dehydrogenase: THL1_2895.

The pathway described above: Degradation of aromatic compounds - Pseudomonas sp. TCU-HL1
KEGG pathway pset01220
Class: Pathway map

[Modules complete in this genome]
  Homoprotocatechuate degradation, homoprotocatechuate => 2-oxohept-3-enedioate (M00533)
  Benzoate degradation, benzoate => catechol / methylbenzoate => methylcatechol (M00551)
  Catechol ortho-cleavage, catechol => 3-oxoadipate (M00568)
